One subsystem of 1203593.0 (lanl/friendlyNets), a genome-scale metabolic model of Veillonella sp. HPA0037: 13 reactions and 16 genes.
The model file names no subsystems; reactions are grouped by the subsystem or pathway that their identifiers have in BiGG, VMH, KEGG or MetaCyc, so a group may be only a fragment of its pathway.

1. ATP:oxaloacetate carboxy-lyase (transphosphorylating;phosphoenolpyruvate-forming), EC 4.1.1.49
   Oxaloacetate + ATP => CO2 + Phosphoenolpyruvate + ADP  (cytosol)
   Genes: EPD79507.1

2. 2-phospho-D-glycerate hydro-lyase (phosphoenolpyruvate-forming), EC 4.2.1.11
   2-Phospho-D-glycerate <=> H2O + Phosphoenolpyruvate  (cytosol)
   Genes: EPD80352.1

3. D-Glyceraldehyde-3-phosphate:NAD+ oxidoreductase(phosphorylating), EC 1.2.1.12, 1.2.1.59
   NAD + Phosphate + Glyceraldehyde3-phosphate <=> 1,3-Bisphospho-D-glycerate + NADH + H+  (cytosol)
   Genes: EPD80356.1

4. ATP:3-phospho-D-glycerate 1-phosphotransferase, EC 2.7.2.3
   ATP + 3-Phosphoglycerate <=> ADP + 1,3-Bisphospho-D-glycerate  (cytosol)
   Genes: EPD80355.1

5. beta-D-Glucose 6-phosphate ketol-isomerase, EC 5.3.1.9
   beta-D-Glucose 6-phosphate <=> D-fructose-6-phosphate  (cytosol)
   Genes: EPD79924.1

6. (S)-Lactate:NAD+ oxidoreductase, EC 1.1.1.27
   NAD + L-Lactate <=> NADH + Pyruvate + H+  (cytosol)
   Genes: EPD77187.1

7. ATP:pyruvate 2-O-phosphotransferase, EC 2.7.1.40
   ATP + Pyruvate => ADP + Phosphoenolpyruvate + H+  (cytosol)
   Genes: EPD77122.1

8. pyruvate:thiamin diphosphate acetaldehydetransferase (decarboxylating), EC 1.2.4.1, 2.2.1.6, 4.1.1.1
   TPP + Pyruvate + H+ => 2-Hydroxyethyl-ThPP + CO2  (cytosol)
   Genes: (EPD77656.1 or EPD79620.1) and (EPD77655.1 or EPD79621.1)

9. D-glyceraldehyde-3-phosphate aldose-ketose-isomerase, EC 5.3.1.1
   Glyceraldehyde3-phosphate <=> Glycerone-phosphate  (cytosol)
   Genes: EPD80354.1

10. 2-Phospho-D-glycerate 2,3-phosphomutase, EC 5.4.2.1, 5.4.2.11, 5.4.2.12
   2-Phospho-D-glycerate <=> 3-Phosphoglycerate  (cytosol)
   Genes: EPD80353.1

11. Ethanol:NAD+ oxidoreductase, EC 1.1.1.1, 1.1.1.71
   Ethanol + NAD <=> NADH + H+ + Acetaldehyde  (cytosol)
   Genes: EPD78905.1

12. Acetaldehyde:NADP+ oxidoreductase, EC 1.2.1.3, 1.2.1.4, 1.2.1.5
   H2O + NADP + Acetaldehyde <=> NADPH + Acetate + 2 H+  (cytosol)
   Genes: EPD77143.1

13. alpha-D-Glucose 1-phosphate 1,6-phosphomutase, EC 5.4.2.2, 5.4.2.5
   Glucose-1-phosphate <=> D-glucose-6-phosphate  (cytosol)
   Genes: EPD77548.1

Genes: EPD79507.1, EPD77122.1, EPD80356.1, EPD79924.1, EPD77187.1, EPD80354.1, EPD80355.1, EPD80353.1, EPD78905.1, EPD77656.1, EPD79620.1, EPD77655.1, EPD79621.1, EPD80352.1, EPD77548.1, EPD77143.1

Subsystem: Glycolysis / Gluconeogenesis